A KEGG organism pathway
Organism: Enterobacter quasiroggenkampii (Prokaryotes > Bacteria > Enterobacteria > Enterobacter) (part 1 of 2)
The steps and any description are KEGG's general ones. This genome's genes are matched to them by orthology.

Reaction sequence 1
1) beta-D-Glucose 6-phosphate <=> D-Glucono-1,5-lactone 6-phosphate. beta-D-Glucose 6-phosphate + NADP+ <=> D-Glucono-1,5-lactone 6-phosphate + NADPH + H+ (R02736, EC 1.1.1.363, 1.1.1.49). Catalysed by glucose-6-phosphate 1-dehydrogenase: zwf (OM418_13340). Alternatively: beta-D-Glucose 6-phosphate + NAD+ <=> D-Glucono-1,5-lactone 6-phosphate + NADH + H+ (R10907, EC 1.1.1.363). Catalysed by glucose-6-phosphate 1-dehydrogenase: zwf.
2) D-Glucono-1,5-lactone 6-phosphate <=> 6-Phospho-D-gluconate. D-Glucono-1,5-lactone 6-phosphate + H2O <=> 6-Phospho-D-gluconate (R02035, EC 3.1.1.31). Catalysed by 6-phosphogluconolactonase: OM418_02395, pgl (OM418_06360).
3) 6-Phospho-D-gluconate <=> D-Ribulose 5-phosphate. 6-Phospho-D-gluconate + NADP+ <=> D-Ribulose 5-phosphate + CO2 + NADPH + H+ (R01528, EC 1.1.1.44). Catalysed by 6-phosphogluconate dehydrogenase: gndA (OM418_14235). Alternatively: 6-Phospho-D-gluconate + NAD+ <=> D-Ribulose 5-phosphate + CO2 + NADH + H+ (R10221, EC 1.1.1.343). Catalysed by 6-phosphogluconate dehydrogenase: gndA.
4) D-Ribulose 5-phosphate <=> D-Xylulose 5-phosphate (R01529, EC 5.1.3.1). Catalysed by ribulose-phosphate 3-epimerase: rpe (OM418_20620).
5) From the product of step 3: D-Ribulose 5-phosphate <=> D-Ribose 5-phosphate. D-Ribose 5-phosphate <=> D-Ribulose 5-phosphate (R01056, EC 5.3.1.6). Catalysed by ribose 5-phosphate isomerase A: rpiA (OM418_18280).
6) D-Ribose 5-phosphate + D-Xylulose 5-phosphate <=> Sedoheptulose 7-phosphate + D-Glyceraldehyde 3-phosphate. Sedoheptulose 7-phosphate + D-Glyceraldehyde 3-phosphate <=> D-Ribose 5-phosphate + D-Xylulose 5-phosphate (R01641, EC 2.2.1.1). Catalysed by transketolase: OM418_15385, OM418_15390, tkt (OM418_16025), tkt (OM418_18320).
7) Sedoheptulose 7-phosphate + D-Glyceraldehyde 3-phosphate <=> D-Erythrose 4-phosphate + D-Fructose 6-phosphate (R08575, EC 2.2.1.2). Catalysed by transaldolase: tal (OM418_03270), tal (OM418_16020).
8) D-Erythrose 4-phosphate + D-Xylulose 5-phosphate <=> D-Fructose 6-phosphate + D-Glyceraldehyde 3-phosphate. D-Fructose 6-phosphate + D-Glyceraldehyde 3-phosphate <=> D-Erythrose 4-phosphate + D-Xylulose 5-phosphate (R01067, EC 2.2.1.1). Catalysed by transketolase: OM418_15385, OM418_15390, tkt.
9) D-Fructose 6-phosphate <=> alpha-D-Glucose 6-phosphate. alpha-D-Glucose 6-phosphate <=> D-Fructose 6-phosphate (R13199, EC 5.3.1.9). Catalysed by glucose-6-phosphate isomerase: pgi (OM418_01220).
10) alpha-D-Glucose 6-phosphate <=> beta-D-Glucose 6-phosphate (R02739, EC 5.1.3.15, 5.3.1.9). Catalysed by glucose-6-phosphate 1-epimerase: OM418_08585; glucose-6-phosphate isomerase: pgi.

Reaction sequence 2
1) Phenylacetic acid <=> Phenylacetyl-CoA. ATP + Phenylacetic acid + CoA <=> AMP + Diphosphate + Phenylacetyl-CoA (R02539, EC 6.2.1.30). Catalysed by phenylacetate-CoA ligase: paaF (OM418_10215).
2) Phenylacetyl-CoA <=> 2-(1,2-Epoxy-1,2-dihydrophenyl)acetyl-CoA. Phenylacetyl-CoA + Oxygen + NADPH + H+ <=> 2-(1,2-Epoxy-1,2-dihydrophenyl)acetyl-CoA + H2O + NADP+ (R09838, EC 1.14.13.149). Catalysed by ring-1,2-phenylacetyl-CoA epoxidase subunit PaaA: paaA (OM418_10165); ring-1,2-phenylacetyl-CoA epoxidase subunit PaaB: paaB (OM418_10170); ring-1,2-phenylacetyl-CoA epoxidase subunit PaaC: paaC (OM418_10175); ring-1,2-phenylacetyl-CoA epoxidase subunit PaaD: paaJ (OM418_10180); ring-1,2-phenylacetyl-CoA epoxidase subunit PaaE: paaK (OM418_10185).
3) 2-(1,2-Epoxy-1,2-dihydrophenyl)acetyl-CoA <=> 2-Oxepin-2(3H)-ylideneacetyl-CoA (R09837, EC 5.3.3.18). Catalysed by 2-(1,2-epoxy-1,2-dihydrophenyl)acetyl-CoA isomerase: paaG (OM418_10195).
4) 2-Oxepin-2(3H)-ylideneacetyl-CoA <=> 3-Oxo-5,6-dehydrosuberyl-CoA semialdehyde. 2-Oxepin-2(3H)-ylideneacetyl-CoA + H2O <=> 3-Oxo-5,6-dehydrosuberyl-CoA semialdehyde (R09836, EC 3.3.2.12). Catalysed by oxepin-CoA hydrolase / 3-oxo-5,6-dehydrosuberyl-CoA semialdehyde dehydrogenase: paaZ (OM418_10160).
5) 3-Oxo-5,6-dehydrosuberyl-CoA semialdehyde <=> 3-Oxo-5,6-dehydrosuberyl-CoA. 3-Oxo-5,6-dehydrosuberyl-CoA semialdehyde + NADP+ + H2O <=> 3-Oxo-5,6-dehydrosuberyl-CoA + NADPH + H+ (R09820, EC 1.2.1.91). Catalysed by oxepin-CoA hydrolase / 3-oxo-5,6-dehydrosuberyl-CoA semialdehyde dehydrogenase: paaZ.
6) 3-Oxo-5,6-dehydrosuberyl-CoA <=> 5-Carboxy-2-pentenoyl-CoA. 3-Oxo-5,6-dehydrosuberyl-CoA + CoA <=> 5-Carboxy-2-pentenoyl-CoA + Acetyl-CoA (R09839, EC 2.3.1.223). Catalysed by 3-oxo-5,6-didehydrosuberyl-CoA/3-oxoadipyl-CoA thiolase: pcaF (OM418_10210); 2-(1,2-epoxy-1,2-dihydrophenyl)acetyl-CoA isomerase: paaG.
7) 5-Carboxy-2-pentenoyl-CoA <=> (3S)-3-Hydroxyadipyl-CoA. 5-Carboxy-2-pentenoyl-CoA + H2O <=> (3S)-3-Hydroxyadipyl-CoA (R06942, EC 4.2.1.17). Catalysed by enoyl-CoA hydratase: OM418_10190; 3-hydroxyacyl-CoA dehydrogenase / enoyl-CoA hydratase / 3-hydroxybutyryl-CoA epimerase: fadJ (OM418_15585); 3-hydroxyacyl-CoA dehydrogenase / enoyl-CoA hydratase / 3-hydroxybutyryl-CoA epimerase / enoyl-CoA isomerase: fadB (OM418_21190).
8) (3S)-3-Hydroxyadipyl-CoA <=> 3-Oxoadipyl-CoA. (3S)-3-Hydroxyadipyl-CoA + NAD+ <=> 3-Oxoadipyl-CoA + NADH + H+ (R06941, EC 1.1.1.157, 1.1.1.35). Catalysed by 3-hydroxybutyryl-CoA dehydrogenase: paaC (OM418_10200); 3-hydroxyacyl-CoA dehydrogenase / enoyl-CoA hydratase / 3-hydroxybutyryl-CoA epimerase: fadJ; 3-hydroxyacyl-CoA dehydrogenase / enoyl-CoA hydratase / 3-hydroxybutyryl-CoA epimerase / enoyl-CoA isomerase: fadB.
9) 3-Oxoadipyl-CoA <=> Succinyl-CoA. Succinyl-CoA + Acetyl-CoA <=> CoA + 3-Oxoadipyl-CoA (R00829, EC 2.3.1.16, 2.3.1.174). Catalysed by acetyl-CoA acyltransferase: fadI (OM418_15590), fadA (OM418_21195); 3-oxo-5,6-didehydrosuberyl-CoA/3-oxoadipyl-CoA thiolase: pcaF.

Reaction sequence 3
1) 3,4-Dihydroxyphenylacetate <=> 2-Hydroxy-5-carboxymethylmuconate semialdehyde. 3,4-Dihydroxyphenylacetate + Oxygen <=> 2-Hydroxy-5-carboxymethylmuconate semialdehyde (R03303, EC 1.13.11.15). Catalysed by 3,4-dihydroxyphenylacetate 2,3-dioxygenase: hpaD (OM418_02870).
2) 2-Hydroxy-5-carboxymethylmuconate semialdehyde <=> 5-Carboxymethyl-2-hydroxymuconate. 2-Hydroxy-5-carboxymethylmuconate semialdehyde + NAD+ + H2O <=> 5-Carboxymethyl-2-hydroxymuconate + NADH + H+ (R04418, EC 1.2.1.60). Catalysed by 5-carboxymethyl-2-hydroxymuconic-semialdehyde dehydrogenase: hpaE (OM418_02875).
3) 5-Carboxymethyl-2-hydroxymuconate <=> 5-Carboxy-2-oxohept-3-enedioate (R04379, EC 5.3.3.10). Catalysed by 5-carboxymethyl-2-hydroxymuconate isomerase: OM418_02865.
4) 5-Carboxy-2-oxohept-3-enedioate <=> 2-Hydroxyhepta-2,4-dienedioate. 5-Carboxy-2-oxohept-3-enedioate <=> 2-Hydroxyhepta-2,4-dienedioate + CO2 (R04380, EC 4.1.1.68). Catalysed by 5-oxopent-3-ene-1,2,5-tricarboxylate decarboxylase / 2-hydroxyhepta-2,4-diene-1,7-dioate isomerase: hpaG (OM418_02880).
5) 2-Hydroxyhepta-2,4-dienedioate <=> 2-Oxohept-3-enedioate. 2-Oxohept-3-enedioate <=> 2-Hydroxyhepta-2,4-dienedioate (R04134, EC 5.3.3.-). Catalysed by 5-oxopent-3-ene-1,2,5-tricarboxylate decarboxylase / 2-hydroxyhepta-2,4-diene-1,7-dioate isomerase: hpaG.

Reaction sequence 4
1) Ascorbate <=> L-Ascorbate 6-phosphate. Protein N(pi)-phospho-L-histidine + Ascorbate <=> Protein histidine + L-Ascorbate 6-phosphate (R07671, EC 2.7.1.194). Catalysed by ascorbate PTS system EIIA or EIIAB component: ulaC (OM418_02125), OM418_15405; ascorbate PTS system EIIB component: ulaB (OM418_02120), OM418_15400; ascorbate PTS system EIIC component: ulaA (OM418_02115), OM418_15395.
2) L-Ascorbate 6-phosphate <=> 3-Dehydro-L-gulonate 6-phosphate. L-Ascorbate 6-phosphate + H2O <=> 3-Dehydro-L-gulonate 6-phosphate (R07677, EC 3.1.1.-). Catalysed by L-ascorbate 6-phosphate lactonase: ulaG (OM418_02110).
3) 3-Dehydro-L-gulonate 6-phosphate <=> L-Xylulose 5-phosphate. 3-Dehydro-L-gulonate 6-phosphate + H+ <=> L-Xylulose 5-phosphate + CO2 (R07125, EC 4.1.1.85). Catalysed by 3-dehydro-L-gulonate-6-phosphate decarboxylase: ulaD (OM418_00720), ulaD (OM418_02130).
4) L-Xylulose 5-phosphate <=> L-Ribulose 5-phosphate. L-Ribulose 5-phosphate <=> L-Xylulose 5-phosphate (R03244, EC 5.1.3.22). Catalysed by L-ribulose-5-phosphate 3-epimerase: OM418_00715, OM418_02135.
5) L-Ribulose 5-phosphate <=> D-Xylulose 5-phosphate (R05850, EC 5.1.3.4). Catalysed by L-ribulose-5-phosphate 4-epimerase: araD (OM418_00710), OM418_02140, araD (OM418_03440).

Reaction sequence 5
1) D-Galacturonate <=> D-Tagaturonate (R01983, EC 5.3.1.12). Catalysed by glucuronate isomerase: uxaC (OM418_19290).
2) D-Tagaturonate <=> D-Altronate. D-Altronate + NAD+ <=> D-Tagaturonate + NADH + H+ (R02555, EC 1.1.1.58). Catalysed by tagaturonate reductase: OM418_10995.
3) D-Altronate <=> 2-Dehydro-3-deoxy-D-gluconate. D-Altronate <=> 2-Dehydro-3-deoxy-D-gluconate + H2O (R01540, EC 4.2.1.7). Catalysed by altronate hydrolase: OM418_19285.
4) 2-Dehydro-3-deoxy-D-gluconate <=> 2-Dehydro-3-deoxy-6-phospho-D-gluconate. ATP + 2-Dehydro-3-deoxy-D-gluconate <=> ADP + 2-Dehydro-3-deoxy-6-phospho-D-gluconate (R01541, EC 2.7.1.45). Catalysed by 2-dehydro-3-deoxygluconokinase: OM418_00880, OM418_21065.
5) 2-Dehydro-3-deoxy-6-phospho-D-gluconate <=> Pyruvate + D-Glyceraldehyde 3-phosphate. 2-Dehydro-3-deoxy-6-phospho-D-gluconate <=> D-Glyceraldehyde 3-phosphate + Pyruvate (R05605, EC 4.1.2.14). Catalysed by 2-dehydro-3-deoxyphosphogluconate aldolase / (4S)-4-hydroxy-2-oxoglutarate aldolase: OM418_13330.

Reaction sequence 6
1) Sulfate <=> Adenylyl sulfate. ATP + Sulfate <=> Diphosphate + Adenylyl sulfate (R00529, EC 2.7.7.4). Catalysed by sulfate adenylyltransferase subunit 1: cysN (OM418_17500); sulfate adenylyltransferase subunit 2: cysD (OM418_17505).
2) Adenylyl sulfate <=> 3'-Phosphoadenylyl sulfate. ATP + Adenylyl sulfate <=> ADP + 3'-Phosphoadenylyl sulfate (R00509, EC 2.7.1.25). Catalysed by adenylylsulfate kinase: cysC (OM418_17495).
3) 3'-Phosphoadenylyl sulfate <=> Sulfite. Thioredoxin + 3'-Phosphoadenylyl sulfate <=> Thioredoxin disulfide + Sulfite + Adenosine 3',5'-bisphosphate (R02021, EC 1.8.4.8). Catalysed by phosphoadenosine phosphosulfate reductase: cysH (OM418_17520).
4) Sulfite <=> Hydrogen sulfide. Hydrogen sulfide + 3 NADP+ + 3 H2O <=> Sulfite + 3 NADPH + 3 H+ (R00858, EC 1.8.1.2). Catalysed by sulfite reductase (NADPH) flavoprotein alpha-component: cysJ (OM418_17530); sulfite reductase (NADPH) hemoprotein beta-component: cysI (OM418_17525).

Reaction sequence 7
1) Nitrate <=> Nitrite. Nitrite + Acceptor + H2O <=> Nitrate + Reduced acceptor (R00798, EC 1.7.99.-). Catalysed by nitrate reductase / nitrite oxidoreductase, alpha subunit: OM418_12605; nitrate reductase / nitrite oxidoreductase, beta subunit: narH (OM418_12600); assimilatory nitrate reductase catalytic subunit: OM418_12630; nitrate reductase gamma subunit: narI (OM418_12590).
2) Nitrite <=> Ammonia. Ammonia + 3 NAD+ + 2 H2O <=> Nitrite + 3 NADH + 3 H+ (R00787, EC 1.7.1.15, 1.7.1.4). Catalysed by nitrite reductase [NAD(P)H]: nirB (OM418_12635); nitrite reductase (NADH) large subunit: nirB (OM418_20590); nitrite reductase (NADH) small subunit: nirD (OM418_20595). Alternatively: Ammonia + 3 NADP+ + 2 H2O <=> Nitrite + 3 NADPH + 3 H+ (R00789, EC 1.7.1.4). Catalysed by nitrite reductase [NAD(P)H]: nirB.

Reaction sequence 8
1) Acetyl-CoA <=> Acetyl phosphate. Acetyl-CoA + Orthophosphate <=> CoA + Acetyl phosphate (R00230, EC 2.3.1.8). Catalysed by phosphate acetyltransferase: pta (OM418_15380).
2) Acetyl phosphate <=> Acetate. ATP + Acetate <=> ADP + Acetyl phosphate (R00315, EC 2.7.2.1). Catalysed by acetate kinase: ackA (OM418_15375).

Reaction sequence 9
1) Phosphoenolpyruvate + CO2 <=> Oxaloacetate. Orthophosphate + Oxaloacetate <=> H2O + Phosphoenolpyruvate + CO2 (R00345, EC 4.1.1.31). Catalysed by phosphoenolpyruvate carboxylase: ppc (OM418_21655).
2) Oxaloacetate <=> (S)-Malate. (S)-Malate + NAD+ <=> Oxaloacetate + NADH + H+ (R00342, EC 1.1.1.37). Catalysed by malate dehydrogenase: mdh (OM418_19945).

Reaction sequence 10 (genes listed for only part of it)
1) Acetyl-CoA <=> Pyruvate. 2 Reduced ferredoxin + Acetyl-CoA + CO2 + 2 H+ <=> 2 Oxidized ferredoxin + Pyruvate + CoA (R01196, EC 1.2.7.1). Catalysed by pyruvate-ferredoxin/flavodoxin oxidoreductase: nifJ (OM418_11895). Alternatively: Pyruvate + CoA + Oxidized flavodoxin <=> Acetyl-CoA + CO2 + Reduced flavodoxin (R10866, EC 1.2.8.1). Catalysed by pyruvate-ferredoxin/flavodoxin oxidoreductase: nifJ.
2) Pyruvate <=> Phosphoenolpyruvate. ATP + Pyruvate + H2O <=> AMP + Phosphoenolpyruvate + Orthophosphate (R00199, EC 2.7.9.2). Catalysed by pyruvate, water dikinase: ppsA (OM418_08975).
3) Phosphoenolpyruvate <=> Oxaloacetate. Reaction R00345 (ppc), as in step 1 of reaction sequence 9.
4) Oxaloacetate <=> (S)-Malate. Reaction R00342 (mdh), as in step 2 of reaction sequence 9.
5) (S)-Malate <=> Fumarate. (S)-Malate <=> Fumarate + H2O (R01082, EC 4.2.1.2). Catalysed by fumarate hydratase D: fumD (OM418_09205); fumarate hydratase, class I: fumA (OM418_09510), fumA (OM418_13945); fumarate hydratase, class II: fumC (OM418_09515).
6) Fumarate <=> Succinate. Quinone + Succinate <=> Hydroquinone + Fumarate (R02164, EC 1.3.5.1). Catalysed by succinate dehydrogenase flavoprotein subunit: sdhA (OM418_06150); succinate dehydrogenase iron-sulfur subunit: sdhB (OM418_06155); succinate dehydrogenase cytochrome b subunit: sdhC (OM418_06140); succinate dehydrogenase membrane anchor subunit: sdhD (OM418_06145); succinate dehydrogenase flavoprotein subunit: frdA (OM418_01950); succinate dehydrogenase iron-sulfur subunit: OM418_01945; succinate dehydrogenase subunit C: frdC (OM418_01940); succinate dehydrogenase subunit D: frdD (OM418_01935). Alternatively: Succinate + NAD+ <=> Fumarate + NADH + H+ (R00402, EC 1.3.1.6). Catalysed by fumarate reductase (NADH): OM418_13935.
7) Succinate <=> Succinyl-CoA. ATP + Succinate + CoA <=> ADP + Orthophosphate + Succinyl-CoA (R00405, EC 6.2.1.5). Catalysed by succinyl-CoA synthetase alpha subunit: sucD (OM418_06175); succinyl-CoA synthetase beta subunit: sucC (OM418_06170).
8) Succinyl-CoA <=> 2-Oxoglutarate. Reaction R01197. No gene is listed for this step.
9) 2-Oxoglutarate <=> Isocitrate. Isocitrate + NADP+ <=> 2-Oxoglutarate + CO2 + NADPH + H+ (R00267, EC 1.1.1.42). Catalysed by isocitrate dehydrogenase: icd (OM418_08475).
10) Isocitrate <=> cis-Aconitate. Isocitrate <=> cis-Aconitate + H2O (R01900, EC 4.2.1.3). Catalysed by aconitate hydratase 2 / 2-methylisocitrate dehydratase: acnB (OM418_03740); aconitate hydratase A / 2-methylisocitrate dehydratase: acnA (OM418_12265).
11) cis-Aconitate <=> Citrate. Citrate <=> cis-Aconitate + H2O (R01325, EC 4.2.1.3). Catalysed by aconitate hydratase 2 / 2-methylisocitrate dehydratase: acnB; aconitate hydratase A / 2-methylisocitrate dehydratase: acnA.
12) Citrate <=> (3S)-Citryl-CoA. Reaction R01322. No gene is listed for this step.
13) (3S)-Citryl-CoA <=> Oxaloacetate + Acetyl-CoA. Reaction R00354. No gene is listed for this step.

Reaction sequence 11 (genes listed for only part of it)
1) CO2 + D-Ribulose 1,5-bisphosphate <=> 3-Phospho-D-glycerate. Reaction R00024. No gene is listed for this step.
2) 3-Phospho-D-glycerate <=> 3-Phospho-D-glyceroyl phosphate. ATP + 3-Phospho-D-glycerate <=> ADP + 3-Phospho-D-glyceroyl phosphate (R01512, EC 2.7.2.3). Catalysed by phosphoglycerate kinase: pgk (OM418_18310).
3) 3-Phospho-D-glyceroyl phosphate <=> D-Glyceraldehyde 3-phosphate. D-Glyceraldehyde 3-phosphate + Orthophosphate + NAD+ <=> 3-Phospho-D-glyceroyl phosphate + NADH + H+ (R01061, EC 1.2.1.12). Catalysed by glyceraldehyde 3-phosphate dehydrogenase (phosphorylating): gapA (OM418_08590), gap (OM418_10545), gap (OM418_12985).
4) D-Glyceraldehyde 3-phosphate <=> Glycerone phosphate (R01015, EC 5.3.1.1). Catalysed by triosephosphate isomerase (TIM): tpiA (OM418_21780).
5) D-Glyceraldehyde 3-phosphate + Glycerone phosphate <=> D-Fructose 1,6-bisphosphate. D-Fructose 1,6-bisphosphate <=> Glycerone phosphate + D-Glyceraldehyde 3-phosphate (R01068, EC 4.1.2.13). Catalysed by fructose-bisphosphate aldolase, class II: OM418_01655, fbaA (OM418_18305); fructose-bisphosphate aldolase, class I: fbaB (OM418_14490).
6) D-Fructose 1,6-bisphosphate <=> D-Fructose 6-phosphate. D-Fructose 1,6-bisphosphate + H2O <=> D-Fructose 6-phosphate + Orthophosphate (R00762, EC 3.1.3.11). Catalysed by fructose-1,6-bisphosphatase II: glpX (OM418_21760); fructose-1,6-bisphosphatase I: fbp (OM418_02325).
7) D-Fructose 6-phosphate + D-Glyceraldehyde 3-phosphate <=> D-Erythrose 4-phosphate + D-Xylulose 5-phosphate. Reaction R01067 (OM418_15385, OM418_15390, tkt), as in step 8 of reaction sequence 1.
8) D-Erythrose 4-phosphate + Glycerone phosphate <=> Sedoheptulose 1,7-bisphosphate. Sedoheptulose 1,7-bisphosphate <=> Glycerone phosphate + D-Erythrose 4-phosphate (R01829, EC 4.1.2.13). Catalysed by fructose-bisphosphate aldolase, class II: OM418_01655, fbaA; fructose-bisphosphate aldolase, class I: fbaB.
9) From the product of step 7: D-Erythrose 4-phosphate + D-Fructose 6-phosphate <=> Sedoheptulose 7-phosphate + D-Glyceraldehyde 3-phosphate. Reaction R08575 (tal), as in step 7 of reaction sequence 1.
10) From the product of step 8: Sedoheptulose 1,7-bisphosphate <=> Sedoheptulose 7-phosphate. Reaction R01845. No gene is listed for this step.
11) Sedoheptulose 7-phosphate + D-Glyceraldehyde 3-phosphate <=> D-Ribose 5-phosphate + D-Xylulose 5-phosphate. Reaction R01641 (OM418_15385, OM418_15390, tkt), as in step 6 of reaction sequence 1.
12) D-Ribose 5-phosphate <=> D-Ribulose 5-phosphate. Reaction R01056 (rpiA), as in step 5 of reaction sequence 1.
13) From the product of step 11: D-Xylulose 5-phosphate <=> D-Ribulose 5-phosphate. Reaction R01529 (rpe), as in step 4 of reaction sequence 1.
14) D-Ribulose 5-phosphate <=> D-Ribulose 1,5-bisphosphate. ATP + D-Ribulose 5-phosphate <=> ADP + D-Ribulose 1,5-bisphosphate (R01523, EC 2.7.1.19). Catalysed by phosphoribulokinase: OM418_20540.

Reaction sequence 12 (genes listed for only part of it)
1) Oxaloacetate + Propanoyl-CoA <=> 2-Methylcitrate. Reaction R00931. No gene is listed for this step.
2) 2-Methylcitrate <=> 2-Methyl-trans-aconitate. Reaction R11263. No gene is listed for this step.
3) 2-Methyl-trans-aconitate <=> (Z)-But-2-ene-1,2,3-tricarboxylate. Reaction R11264. No gene is listed for this step.
4) (Z)-But-2-ene-1,2,3-tricarboxylate <=> (2S,3R)-3-Hydroxybutane-1,2,3-tricarboxylate. (2S,3R)-3-Hydroxybutane-1,2,3-tricarboxylate <=> (Z)-But-2-ene-1,2,3-tricarboxylate + H2O (R04425, EC 4.2.1.99). Catalysed by aconitate hydratase 2 / 2-methylisocitrate dehydratase: acnB; aconitate hydratase A / 2-methylisocitrate dehydratase: acnA.
5) (2S,3R)-3-Hydroxybutane-1,2,3-tricarboxylate <=> Succinate. (2S,3R)-3-Hydroxybutane-1,2,3-tricarboxylate <=> Pyruvate + Succinate (R00409, EC 4.1.3.30). Catalysed by isocitrate/methylisocitrate lyase: aceA (OM418_01145).
6) Succinate <=> Fumarate. Reaction R02164 (sdhA, sdhB, sdhC, sdhD, frdA, OM418_01945, frdC, frdD), as in step 6 of reaction sequence 10.
7) Fumarate <=> (S)-Malate. Reaction R01082 (fumD, fumA, fumC), as in step 5 of reaction sequence 10.
8) (S)-Malate <=> Oxaloacetate. Reaction R00342 (mdh), as in step 2 of reaction sequence 9. Alternatively: (S)-Malate + Quinone <=> Oxaloacetate + Hydroquinone (R00361, EC 1.1.5.4). Catalysed by malate dehydrogenase (quinone): mqo (OM418_15110).

Reaction sequence 13 (genes listed for only part of it)
1) L-Lysine <=> Cadaverine. L-Lysine <=> Cadaverine + CO2 (R00462, EC 4.1.1.18). Catalysed by lysine decarboxylase: OM418_04030.
2) Cadaverine <=> 5-Aminopentanal. Cadaverine + 2-Oxoglutarate <=> 5-Aminopentanal + L-Glutamate (R12214, EC 2.6.1.82). Catalysed by putrescine aminotransferase: ygjG (OM418_19170).
3) 5-Aminopentanal <=> 5-Aminopentanoate. 5-Aminopentanal + NAD+ + H2O <=> 5-Aminopentanoate + NADH + H+ (R12215, EC 1.2.1.19). Catalysed by aminobutyraldehyde dehydrogenase: patD (OM418_11825).
4) 5-Aminopentanoate <=> 5-Oxopentanoate. Reaction R02274. No gene is listed for this step.
5) 5-Oxopentanoate <=> Glutarate. 5-Oxopentanoate + NAD+ + H2O <=> Glutarate + NADH + H+ (R02401, EC 1.2.1.20). Catalysed by succinate-semialdehyde dehydrogenase / glutarate-semialdehyde dehydrogenase: OM418_02800, OM418_19970.
6) Glutarate + 2-Oxoglutarate <=> (S)-2-Hydroxyglutarate + Succinate. Reaction R12216. No gene is listed for this step.
7) (S)-2-Hydroxyglutarate <=> 2-Oxoglutarate. Reaction R12217. No gene is listed for this step.

Reaction sequence 14 (genes listed for only part of it)
1) L-Aspartate <=> 4-Phospho-L-aspartate. ATP + L-Aspartate <=> ADP + 4-Phospho-L-aspartate (R00480, EC 2.7.2.4). Catalysed by aspartate kinase: lysC (OM418_01215); bifunctional aspartokinase / homoserine dehydrogenase 1: thrA (OM418_03240); bifunctional aspartokinase / homoserine dehydrogenase 2: OM418_21685.
2) 4-Phospho-L-aspartate <=> L-Aspartate 4-semialdehyde. L-Aspartate 4-semialdehyde + Orthophosphate + NADP+ <=> 4-Phospho-L-aspartate + NADPH + H+ (R02291, EC 1.2.1.11). Catalysed by aspartate-semialdehyde dehydrogenase: asd (OM418_20820).
3) L-Aspartate 4-semialdehyde <=> L-2,4-Diaminobutanoate. L-Glutamate + L-Aspartate 4-semialdehyde <=> 2-Oxoglutarate + L-2,4-Diaminobutanoate (R06977, EC 2.6.1.76). Catalysed by diaminobutyrate-2-oxoglutarate transaminase: OM418_14570.
4) L-2,4-Diaminobutanoate <=> N(gamma)-Acetyldiaminobutyrate. Reaction R06978. No gene is listed for this step.
5) N(gamma)-Acetyldiaminobutyrate <=> Ectoine. Reaction R06979. No gene is listed for this step.

Further reactions
* Acetyl-CoA <=> Malonyl-CoA. ATP + Acetyl-CoA + HCO3- <=> ADP + Orthophosphate + Malonyl-CoA (R00742, EC 6.4.1.2). Catalysed by acetyl-CoA carboxylase, biotin carboxylase subunit: accC (OM418_20065); acetyl-CoA carboxylase carboxyl transferase subunit alpha: accA (OM418_04025); acetyl-CoA carboxylase carboxyl transferase subunit beta: accD (OM418_15500); acetyl-CoA carboxylase biotin carboxyl carrier protein: accB (OM418_20060).
* 3-Hydroxypropionyl-CoA <=> Propenoyl-CoA. 3-Hydroxypropionyl-CoA <=> Propenoyl-CoA + H2O (R03045, EC 4.2.1.17). Catalysed by enoyl-CoA hydratase: OM418_10190; 3-hydroxyacyl-CoA dehydrogenase / enoyl-CoA hydratase / 3-hydroxybutyryl-CoA epimerase: fadJ; 3-hydroxyacyl-CoA dehydrogenase / enoyl-CoA hydratase / 3-hydroxybutyryl-CoA epimerase / enoyl-CoA isomerase: fadB.
* Propenoyl-CoA <=> Propanoyl-CoA. Propanoyl-CoA + NADP+ <=> Propenoyl-CoA + NADPH + H+ (R00919, EC 1.3.1.-). Catalysed by acrylyl-CoA reductase (NADPH): OM418_20040.
* Crotonoyl-CoA <=> (S)-3-Hydroxybutanoyl-CoA. (S)-3-Hydroxybutanoyl-CoA <=> Crotonoyl-CoA + H2O (R03026, EC 4.2.1.17). Catalysed by enoyl-CoA hydratase: OM418_10190; 3-hydroxyacyl-CoA dehydrogenase / enoyl-CoA hydratase / 3-hydroxybutyryl-CoA epimerase: fadJ; 3-hydroxyacyl-CoA dehydrogenase / enoyl-CoA hydratase / 3-hydroxybutyryl-CoA epimerase / enoyl-CoA isomerase: fadB.
* (S)-3-Hydroxybutanoyl-CoA <=> Acetoacetyl-CoA. (S)-3-Hydroxybutanoyl-CoA + NAD+ <=> Acetoacetyl-CoA + NADH + H+ (R01975, EC 1.1.1.35). Catalysed by 3-hydroxyacyl-CoA dehydrogenase / enoyl-CoA hydratase / 3-hydroxybutyryl-CoA epimerase: fadJ; 3-hydroxyacyl-CoA dehydrogenase / enoyl-CoA hydratase / 3-hydroxybutyryl-CoA epimerase / enoyl-CoA isomerase: fadB.
* Acetoacetyl-CoA <=> Acetyl-CoA. 2 Acetyl-CoA <=> CoA + Acetoacetyl-CoA (R00238, EC 2.3.1.16, 2.3.1.9). Catalysed by acetyl-CoA C-acetyltransferase: OM418_08915, OM418_17865; acetyl-CoA acyltransferase: fadI, fadA.
* 2-Hydroxymuconate <=> gamma-Oxalocrotonate (R03966, EC 5.3.2.6). Catalysed by 4-oxalocrotonate tautomerase: OM418_09865, pptA (OM418_11685).
* Acetaldehyde <=> Acetyl-CoA. Acetaldehyde + CoA + NAD+ <=> Acetyl-CoA + NADH + H+ (R00228, EC 1.2.1.10). Catalysed by acetaldehyde dehydrogenase / alcohol dehydrogenase: adhE (OM418_12530).
* 2-Hydroxy-5-methyl-cis,cis-muconate <=> 2-Oxo-5-methyl-cis-muconate (R05389, EC 5.3.2.6). Catalysed by 4-oxalocrotonate tautomerase: OM418_09865, pptA.
* Oxaloacetate + Acetyl-CoA <=> Citrate. Citrate + CoA <=> Acetyl-CoA + H2O + Oxaloacetate (R00351, EC 2.3.3.1). Catalysed by citrate synthase: OM418_06135.
* Isocitrate <=> Oxalosuccinate. Isocitrate + NADP+ <=> Oxalosuccinate + NADPH + H+ (R01899, EC 1.1.1.42). Catalysed by isocitrate dehydrogenase: icd.
* Oxalosuccinate <=> 2-Oxoglutarate. Oxalosuccinate <=> 2-Oxoglutarate + CO2 (R00268, EC 1.1.1.42). Catalysed by isocitrate dehydrogenase: icd.
* 2-Oxoglutarate <=> L-Glutamate. L-Glutamate + NADP+ + H2O <=> 2-Oxoglutarate + Ammonia + NADPH + H+ (R00248, EC 1.4.1.13, 1.4.1.4). Catalysed by glutamate dehydrogenase (NADP+): gdhA (OM418_08640); glutamate synthase (NADPH) large chain: gltB (OM418_19870); glutamate synthase (NADPH) small chain: gltD (OM418_19875).
* L-Lysine <=> D-Lysine (R00460, EC 5.1.1.10). Catalysed by amino-acid racemase: OM418_17845.
* 2-Oxoadipate <=> (R)-2-Hydroxyglutarate. 2-Oxoadipate + Oxygen <=> (R)-2-Hydroxyglutarate + CO2 (R13011, EC 1.13.11.93). Catalysed by 2-oxoadipate dioxygenase/decarboxylase: OM418_10720.
* (R)-2-Hydroxyglutarate <=> 2-Oxoglutarate (R13036, EC 1.1.-.-). Catalysed by (R)-2-hydroxyglutarate dehydrogenase: OM418_09000.
* Glycine <=> L-Serine. 5,10-Methylenetetrahydrofolate + Glycine + H2O <=> Tetrahydrofolate + L-Serine (R00945, EC 2.1.2.1). Catalysed by glycine hydroxymethyltransferase: OM418_16495.
* Hydroxypyruvate <=> D-Glycerate. D-Glycerate + NAD+ <=> Hydroxypyruvate + NADH + H+ (R01388, EC 1.1.1.81). Catalysed by glyoxylate/hydroxypyruvate/2-ketogluconate reductase: ghrB (OM418_00870); glyoxylate/hydroxypyruvate reductase: ghrA (OM418_07965).
* D-Glycerate <=> 2-Phospho-D-glycerate. D-Glycerate + ATP <=> 2-Phospho-D-glycerate + ADP (R08572, EC 2.7.1.165). Catalysed by glycerate 2-kinase: OM418_17595.
* 2-Phospho-D-glycerate <=> Phosphoenolpyruvate. 2-Phospho-D-glycerate <=> Phosphoenolpyruvate + H2O (R00658, EC 4.2.1.11). Catalysed by enolase 1/2/3: eno (OM418_17565).
* Acetate <=> Acetyl-CoA. ATP + Acetate + CoA <=> AMP + Diphosphate + Acetyl-CoA (R00235, EC 6.2.1.1). Catalysed by acetyl-CoA synthetase: acs (OM418_01615).
* CO2 <=> Formate. CO2 + Hydrogen <=> Formate (R12754, EC 1.17.98.5). Catalysed by formate dehydrogenase (hydrogenase) / hydrogen-dependent carbon dioxide reductase: fdhF (OM418_01635), fdhF (OM418_09105).
* 10-Formyltetrahydrofolate <=> 5,10-Methenyltetrahydrofolate. 5,10-Methenyltetrahydrofolate + H2O <=> 10-Formyltetrahydrofolate + H+ (R01655, EC 3.5.4.9). Catalysed by methylenetetrahydrofolate dehydrogenase (NADP+) / methenyltetrahydrofolate cyclohydrolase: folD (OM418_05210).
* 5,10-Methenyltetrahydrofolate <=> 5,10-Methylenetetrahydrofolate. 5,10-Methylenetetrahydrofolate + NADP+ <=> 5,10-Methenyltetrahydrofolate + NADPH (R01220, EC 1.5.1.5). Catalysed by methylenetetrahydrofolate dehydrogenase (NADP+) / methenyltetrahydrofolate cyclohydrolase: folD.
* 5,10-Methylenetetrahydrofolate <=> 5-Methyltetrahydrofolate. 5-Methyltetrahydrofolate + NAD+ <=> 5,10-Methylenetetrahydrofolate + NADH + H+ (R07168, EC 1.5.1.54). Catalysed by methylenetetrahydrofolate reductase (NADH): metF (OM418_21680).
* (2R)-3-Sulfolactate <=> 3-Sulfopyruvate. (2R)-3-Sulfolactate + NAD+ <=> 3-Sulfopyruvate + NADH + H+ (R07136, EC 1.1.1.37). Catalysed by malate dehydrogenase: mdh.
* 3-Oxopropanoate <=> Acetyl-CoA. 3-Oxopropanoate + CoA + NAD+ <=> Acetyl-CoA + CO2 + NADH + H+ (R00705, EC 1.2.1.18, 1.2.1.27). Catalysed by malonate-semialdehyde dehydrogenase (acetylating) / methylmalonate-semialdehyde dehydrogenase: OM418_16245.
* 3-Oxopropanoate <=> Acetyl-CoA. 3-Oxopropanoate + CoA + NADP+ <=> Acetyl-CoA + CO2 + NADPH + H+ (R00706, EC 1.2.1.18). Catalysed by malonate-semialdehyde dehydrogenase (acetylating) / methylmalonate-semialdehyde dehydrogenase: OM418_16245.
* D-Fructose 6-phosphate <=> D-Fructose 1,6-bisphosphate. ATP + D-Fructose 6-phosphate <=> ADP + D-Fructose 1,6-bisphosphate (R00756, EC 2.7.1.11). Catalysed by 6-phosphofructokinase 1: pfkA (OM418_21800); 6-phosphofructokinase 2: pfkB (OM418_08815).
* 6-Phospho-D-gluconate <=> 2-Dehydro-3-deoxy-6-phospho-D-gluconate. 6-Phospho-D-gluconate <=> 2-Dehydro-3-deoxy-6-phospho-D-gluconate + H2O (R02036, EC 4.2.1.12). Catalysed by phosphogluconate dehydratase: edd (OM418_13335).
* Oxaloacetate <=> Phosphoenolpyruvate. ATP + Oxaloacetate <=> ADP + Phosphoenolpyruvate + CO2 (R00341, EC 4.1.1.49). Catalysed by phosphoenolpyruvate carboxykinase (ATP): pckA (OM418_20700).
* (S)-Malate <=> Pyruvate + CO2. (S)-Malate + NADP+ <=> Pyruvate + CO2 + NADPH + H+ (R00216, EC 1.1.1.40). Catalysed by malate dehydrogenase (oxaloacetate-decarboxylating)(NADP+): maeB (OM418_16015).
* Nitrate <=> Nitrite. Nitrate + Hydroquinone <=> Nitrite + Quinone + H2O (R09497, EC 1.7.5.1). Catalysed by nitrate reductase / nitrite oxidoreductase, alpha subunit: OM418_12605; nitrate reductase / nitrite oxidoreductase, beta subunit: narH; nitrate reductase gamma subunit: narI.
* Acetaldehyde <=> Acetate. Acetaldehyde + NAD+ + H2O <=> Acetate + NADH + H+ (R00710, EC 1.2.1.3). Catalysed by aldehyde dehydrogenase (NAD+): OM418_02710.
* Acetaldehyde <=> Acetate. Acetaldehyde + NADP+ + H2O <=> Acetate + NADPH + H+ (R00711, EC 1.2.1.-). Catalysed by aldehyde dehydrogenase: aldB (OM418_00680).
* Glycolate <=> Glyoxylate. Glycolate + NADP+ <=> Glyoxylate + NADPH + H+ (R00465, EC 1.1.1.79). Catalysed by glyoxylate/hydroxypyruvate/2-ketogluconate reductase: ghrB; glyoxylate/hydroxypyruvate reductase: ghrA.
* (S)-Malate <=> Glyoxylate. (S)-Malate + CoA <=> Acetyl-CoA + H2O + Glyoxylate (R00472, EC 2.3.3.9). Catalysed by malate synthase: aceB (OM418_01140).
* Pyruvate <=> Phosphoenolpyruvate. ATP + Pyruvate <=> ADP + Phosphoenolpyruvate (R00200, EC 2.7.1.40). Catalysed by pyruvate kinase: pykF (OM418_09175), pyk (OM418_13350).
* Pyruvate <=> Acetyl-CoA. Pyruvate + CoA + NAD+ <=> Acetyl-CoA + CO2 + NADH + H+ (R00209, EC 1.2.1.104). Catalysed by pyruvate dehydrogenase E1 component: aceE (OM418_03705); dihydrolipoyl dehydrogenase: lpdA (OM418_03715); pyruvate dehydrogenase E2 component (dihydrolipoyllysine-residue acetyltransferase): aceF (OM418_03710).
* Pyruvate <=> Acetyl-CoA. Acetyl-CoA + Formate <=> CoA + Pyruvate (R00212, EC 2.3.1.54). Catalysed by formate C-acetyltransferase: pflB (OM418_07235), pflB (OM418_19375).
* Pyruvate + Succinate semialdehyde <=> 2,4-Dihydroxyhept-2-enedioate. Succinate semialdehyde + Pyruvate <=> 2,4-Dihydroxyhept-2-enedioate (R01647, EC 4.1.2.52). Catalysed by 4-hydroxy-2-oxoheptanedioate aldolase: hpaI (OM418_02855).
* Succinate semialdehyde <=> Succinate. Succinate semialdehyde + NAD+ + H2O <=> Succinate + NADH + H+ (R00713, EC 1.2.1.16, 1.2.1.24). Catalysed by succinate-semialdehyde dehydrogenase / glutarate-semialdehyde dehydrogenase: OM418_02800, OM418_19970; succinate-semialdehyde dehydrogenase: sad (OM418_10960).
* Succinate semialdehyde <=> Succinate. Succinate semialdehyde + NADP+ + H2O <=> Succinate + NADPH + H+ (R00714, EC 1.2.1.16, 1.2.1.79). Catalysed by succinate-semialdehyde dehydrogenase / glutarate-semialdehyde dehydrogenase: OM418_02800, OM418_19970; succinate-semialdehyde dehydrogenase: sad.
* (S)-3-Hydroxybutanoyl-CoA <=> Acetoacetyl-CoA. (S)-3-Hydroxybutanoyl-CoA + NADP+ <=> Acetoacetyl-CoA + NADPH + H+ (R01976, EC 1.1.1.157). Catalysed by 3-hydroxybutyryl-CoA dehydrogenase: paaC.
* L-Glutamate <=> L-Glutamine. 2 L-Glutamate + NADP+ <=> L-Glutamine + 2-Oxoglutarate + NADPH + H+ (R00114, EC 1.4.1.13). Catalysed by glutamate synthase (NADPH) large chain: gltB; glutamate synthase (NADPH) small chain: gltD.

The pathway described above: Microbial metabolism in diverse environments - Enterobacter quasiroggenkampii
KEGG pathway equ01120
Class: Pathway map
